AGORA2 Escherichia coli 4 0522: Vitamin B2 metabolism
Organism: Escherichia coli 4 0522
16 reactions and 20 genes.

1. 3,4-Dihydroxy-2-butanone-4-phosphate synthase, EC 4.1.99.12
   D-ribulose 5-phosphate(2-) => 3,4-dihydroxy-2-butanone 4-phosphate + Formate + proton  (cytosol)
   Genes: 869681.4.5232_6.peg
   MetaNetX MNXR26412

2. riboflavin synthase, EC 2.5.1.9
   4-(1-D-Ribitylamino)-5-aminouracil + 3,4-dihydroxy-2-butanone 4-phosphate => 6,7-Dimethyl-8-(1-D-ribityl)lumazine + 2 Water + hydrogenphosphate  (cytosol)
   Genes: 869681.4.794_8.peg
   MetaNetX MNXR82301

3. riboflavin synthase, EC 2.5.1.9
   2 6,7-Dimethyl-8-(1-D-ribityl)lumazine => 4-(1-D-Ribitylamino)-5-aminouracil + Riboflavin  (cytosol)
   Genes: 869681.4.3364_10.peg
   MetaNetX MNXR84099

4. CTP:riboflavin 5-phosphotransferase
   CTP + Riboflavin <=> CDP + FMN + proton  (cytosol)
   Genes: WP_001297158.1

5. Acid Phosphatase (FMN), EC 3.1.3.2
   FMN + Water => hydrogenphosphate + Riboflavin  (cytosol)
   Genes: WP_000985541.1
   MetaNetX MNXR68280

6. Riboflavin Kinase, EC 2.7.1.26
   ATP + Riboflavin => ADP + FMN + proton  (cytosol)
   Genes: 869681.4.1237_19_17.peg
   KEGG R00549; MetaNetX MNXR103429

7. FMN Adenylyltransferase, EC 2.7.7.2
   ATP + FMN + proton => Flavin adenine dinucleotide oxidized + Diphosphate  (cytosol)
   Genes: 869681.4.1237_19_17.peg
   Rhea 17240; KEGG R00161; MetaNetX MNXR95501

8. FMN reductase, EC 1.5.1.29
   FMN + proton + Nicotinamide adenine dinucleotide - reduced => Reduced FMN + Nicotinamide adenine dinucleotide  (cytosol)
   Genes: EC40522_RS16570 or WP_001028095.1
   MetaNetX MNXR69003

9. diaminohydroxyphosphoribosylaminopryrimidine deaminase (25drapp), EC 3.5.4.26
   2,5-Diamino-6-(ribosylamino)-4-(3H)-pyrimidinone 5-phosphate + Water + proton => 5-Amino-6-(5-phosphoribosylamino)uracil + Ammonium  (cytosol)
   Genes: 869681.4.795_2_5.peg

10. 5-amino-6-(5-phosphoribosylamino)uracil reductase, EC 1.1.1.193
   5-Amino-6-(5-phosphoribosylamino)uracil + proton + Nicotinamide adenine dinucleotide phosphate - reduced => 5-Amino-6-(5-phosphoribitylamino)uracil + Nicotinamide adenine dinucleotide phosphate  (cytosol)
   Genes: 869681.4.795_2_5.peg
   MetaNetX MNXR745

11. pyrimidine phosphatase, EC 3.1.3.-
   5-Amino-6-(5-phosphoribitylamino)uracil + Water => 4-(1-D-Ribitylamino)-5-aminouracil + hydrogenphosphate  (cytosol)
   Genes: WP_001344715.1
   MetaNetX MNXR4352

12. Ferroxidase, EC 1.16.3.1
   4 Fe2+ + 4 proton + O2 => 4 Fe3+ + 2 Water  (cytosol)
   Genes: EC40522_RS15950
   MetaNetX MNXR2250

13. GTP cyclohydrolase II, EC 3.5.4.25
   GTP + 3 Water => 2,5-Diamino-6-hydroxy-4-(5-phosphoribosylamino)-pyrimidine + Formate + 2 proton + Diphosphate  (cytosol)
   Genes: 869681.4.4507.peg
   MetaNetX MNXR2835

14. diaminohydroxyphosphoribosylaminopyrimidine deaminase, EC 3.5.4.26
   2,5-Diamino-6-hydroxy-4-(5-phosphoribosylamino)-pyrimidine + Water + proton => 5-Amino-6-(5-phosphoribosylamino)uracil + Ammonium  (cytosol)
   Genes: (EC40522_RS23795 and EC40522_RS23795) or (WP_001295158.1 or EC40522_RS05400)
   MetaNetX MNXR82287

15. GTP diphosphokinase, EC 2.7.6.5
   ATP + GTP => AMP + Guanosine 3-diphosphate 5-triphosphate + proton  (cytosol)
   Genes: EC40522_RS05900 or EC40522_RS00815 or WP_000226815.1
   MetaNetX MNXR69192

16. 5-Nucleotidase (dTMP), EC 3.1.3.35, 3.1.3.5, 3.1.3.89
   Water + NMN => hydrogenphosphate + N-Ribosylnicotinamide  (cytosol)
   Genes: EC40522_RS24150 or EC40522_RS0230555
   MetaNetX MNXR15016